Glycerophospholipid metabolism in Lactobacillus helveticus
Subsystem of Lactobacillus helveticus CIRM-BIA 953 (Tjmoutinho/Lactobacillus), a genome-scale metabolic model of Lactobacillus helveticus. It holds 9 reactions and 9 genes.
The model file names no subsystems; reactions are grouped by the subsystem or pathway that their identifiers have in BiGG, VMH, KEGG or MetaCyc, so a group may be only a fragment of its pathway.

1. sn-Glycero-3-phosphocholine glycerophosphohydrolase (rxn00758_c), EC 3.1.4.2, 3.1.4.46
   H2O + Glycerophosphocholine => H+ + Glycerol-3-phosphate + Choline  (cytosol)
   Genes: 1226335_._3_._peg_._1338 or 1226335_._3_._peg_._1476 or 1226335_._3_._peg_._631

2. sn-Glycerol-3-phosphate:NADP+ 2-oxidoreductase (rxn00612_c), EC 1.1.1.94
   NADP + Glycerol-3-phosphate <=> NADPH + H+ + Glycerone-phosphate  (cytosol)
   Genes: 1226335_._3_._peg_._124 or 1226335_._3_._peg_._124

3. sn-Glycerol-3-phosphate:NAD+ 2-oxidoreductase (rxn00611_c), EC 1.1.1.8, 1.1.1.94
   NAD + Glycerol-3-phosphate <=> NADH + H+ + Glycerone-phosphate  (cytosol)
   Genes: 1226335_._3_._peg_._124 or 1226335_._3_._peg_._124

4. Acyl-CoA:glycerone-phosphate O-acyltransferase (rxn05919_c), EC 2.3.1.42
   Glycerone-phosphate + Acyl-CoA <=> CoA + Acylglycerone phosphate  (cytosol)
   Genes: 1226335_._3_._peg_._1167

5. sn-Glycero-3-phosphoethanolamine glycerophosphohydrolase (rxn01073_c), EC 3.1.4.2, 3.1.4.46
   H2O + Glycerophosphoethanolamine <=> H+ + Glycerol-3-phosphate + Aminoethanol  (cytosol)
   Genes: 1226335_._3_._peg_._1338 or 1226335_._3_._peg_._1476 or 1226335_._3_._peg_._631

6. CTP:sn-glycerol-3-phosphate cytidylyltransferase (rxn00621_c), EC 2.7.7.39
   CTP + Glycerol-3-phosphate <=> PPi + CDPglycerol  (cytosol)
   Genes: 1226335_._3_._peg_._889

7. ethanolamine ammonia-lyase (acetaldehyde-forming) (rxn00539_c), EC 4.3.1.7
   Aminoethanol <=> NH3 + Acetaldehyde  (cytosol)
   Genes: 1226335_._3_._peg_._2352

8. ATP:choline phosphotransferase (rxn00751_c), EC 2.7.1.32
   ATP + Choline <=> ADP + H+ + Phosphocholine  (cytosol)
   Genes: 1226335_._3_._peg_._65

9. CTP:ethanolamine-phosphate cytidylyltransferase (rxn01479_c), EC 2.7.7.14
   CTP + Phosphoethanolamine <=> PPi + CDPethanolamine  (cytosol)
   Genes: 1226335_._3_._peg_._2161

Genes: 1226335_._3_._peg_._2352, 1226335_._3_._peg_._124, 1226335_._3_._peg_._1338, 1226335_._3_._peg_._1476, 1226335_._3_._peg_._631, 1226335_._3_._peg_._2161, 1226335_._3_._peg_._65, 1226335_._3_._peg_._1167, 1226335_._3_._peg_._889